Glycolysis / Gluconeogenesis - Alteromonas sp. RKMC-009
KEGG pathway alr00010
Organism: Alteromonas sp. RKMC-009 (Prokaryotes > Bacteria > other Gammaproteobacteria > Alteromonas)
Genes are placed on KEGG's reference pathway by orthology. The organism may not use every step.
Class: Metabolism > Carbohydrate metabolism

Glycolysis is the process of converting glucose into pyruvate and generating small amounts of ATP (energy) and NADH (reducing power). It is a central pathway that produces important precursor metabolites: six-carbon compounds of glucose-6P and fructose-6P and three-carbon compounds of glycerone-P, glyceraldehyde-3P, glycerate-3P, phosphoenolpyruvate, and pyruvate. Acetyl-CoA, another important precursor metabolite, is produced by oxidative decarboxylation of pyruvate. When the enzyme genes of this pathway are examined in completely sequenced genomes, the reaction steps of three-carbon compounds from glycerone-P to pyruvate form a conserved core module, which is found in almost all organisms and which sometimes contains operon structures in bacterial genomes. Gluconeogenesis is a synthesis pathway of glucose from noncarbohydrate precursors. It is essentially a reversal of glycolysis with minor variations of alternative paths.

Glycolysis (Embden-Meyerhof pathway), glucose => pyruvate (module M00001, complete in this genome)
Step 1: alpha-D-Glucose => alpha-D-Glucose 6-phosphate. ATP + alpha-D-Glucose <=> ADP + alpha-D-Glucose 6-phosphate (R01786, EC 2.7.1.2). Catalysed by glucokinase: DS731_09570.
Step 2: alpha-D-Glucose 6-phosphate <=> D-Fructose 6-phosphate (R13199, EC 5.3.1.9). Catalysed by glucose-6-phosphate isomerase: DS731_15890.
Step 3: D-Fructose 6-phosphate => D-Fructose 1,6-bisphosphate. ATP + D-Fructose 6-phosphate <=> ADP + D-Fructose 1,6-bisphosphate (R00756, EC 2.7.1.11). Catalysed by 6-phosphofructokinase 1: DS731_10670.
Step 4: D-Fructose 1,6-bisphosphate <=> Glycerone phosphate + D-Glyceraldehyde 3-phosphate (R01068, EC 4.1.2.13). Catalysed by fructose-bisphosphate aldolase, class I: DS731_04680.
Step 5: Glycerone phosphate <=> D-Glyceraldehyde 3-phosphate. D-Glyceraldehyde 3-phosphate <=> Glycerone phosphate (R01015, EC 5.3.1.1). Catalysed by triosephosphate isomerase (TIM): DS731_09790.
Step 6: D-Glyceraldehyde 3-phosphate <=> 3-Phospho-D-glyceroyl phosphate. D-Glyceraldehyde 3-phosphate + Orthophosphate + NAD+ <=> 3-Phospho-D-glyceroyl phosphate + NADH + H+ (R01061, EC 1.2.1.12). Catalysed by glyceraldehyde 3-phosphate dehydrogenase (phosphorylating): gap (DS731_09595), DS731_09630.
Step 7: 3-Phospho-D-glyceroyl phosphate <=> 3-Phospho-D-glycerate. ATP + 3-Phospho-D-glycerate <=> ADP + 3-Phospho-D-glyceroyl phosphate (R01512, EC 2.7.2.3). Catalysed by phosphoglycerate kinase: DS731_04675.
Step 8: 3-Phospho-D-glycerate <=> 2-Phospho-D-glycerate. 2-Phospho-D-glycerate <=> 3-Phospho-D-glycerate (R01518, EC 5.4.2.11). Catalysed by 2,3-bisphosphoglycerate-dependent phosphoglycerate mutase: gpmA (DS731_20085); 2,3-bisphosphoglycerate-dependent phosphoglycerate mutase: DS731_13550.
Step 9: 2-Phospho-D-glycerate <=> Phosphoenolpyruvate. 2-Phospho-D-glycerate <=> Phosphoenolpyruvate + H2O (R00658, EC 4.2.1.11). Catalysed by enolase 1/2/3: DS731_05860.
Step 10: Phosphoenolpyruvate => Pyruvate. ATP + Pyruvate <=> ADP + Phosphoenolpyruvate (R00200, EC 2.7.1.40). Catalysed by pyruvate kinase: pyk (DS731_09545).

Gluconeogenesis, oxaloacetate => fructose-6P (module M00003, complete in this genome)
Step 1: Oxaloacetate => Phosphoenolpyruvate. ATP + Oxaloacetate <=> ADP + Phosphoenolpyruvate + CO2 (R00341, EC 4.1.1.49). Catalysed by phosphoenolpyruvate carboxykinase (ATP): DS731_20835.
Step 2: Phosphoenolpyruvate <=> 2-Phospho-D-glycerate. Reaction R00658 (DS731_05860), as in step 9 of module M00001.
Step 3: 2-Phospho-D-glycerate <=> 3-Phospho-D-glycerate. Reaction R01518 (gpmA, DS731_13550), as in step 8 of module M00001.
Step 4: 3-Phospho-D-glycerate <=> 3-Phospho-D-glyceroyl phosphate. Reaction R01512 (DS731_04675), as in step 7 of module M00001.
Step 5: 3-Phospho-D-glyceroyl phosphate <=> D-Glyceraldehyde 3-phosphate. Reaction R01061 (gap, DS731_09630), as in step 6 of module M00001.
Step 6: D-Glyceraldehyde 3-phosphate <=> Glycerone phosphate. Reaction R01015 (DS731_09790), as in step 5 of module M00001.
Step 7: Glycerone phosphate + D-Glyceraldehyde 3-phosphate <=> D-Fructose 1,6-bisphosphate. Reaction R01068 (DS731_04680), as in step 4 of module M00001.
Step 8: D-Fructose 1,6-bisphosphate => D-Fructose 6-phosphate. D-Fructose 1,6-bisphosphate + H2O <=> D-Fructose 6-phosphate + Orthophosphate (R00762, EC 3.1.3.11). Catalysed by fructose-1,6-bisphosphatase I: DS731_02235.

Pyruvate oxidation, pyruvate => acetyl-CoA (module M00307, complete in this genome)
Step 1: Pyruvate + Thiamin diphosphate => 2-(alpha-Hydroxyethyl)thiamine diphosphate. Pyruvate + Thiamin diphosphate <=> 2-(alpha-Hydroxyethyl)thiamine diphosphate + CO2 (R00014, EC 1.2.4.1). Catalysed by pyruvate dehydrogenase E1 component: aceE (DS731_15455).
Step 2: 2-(alpha-Hydroxyethyl)thiamine diphosphate + Enzyme N6-(lipoyl)lysine <=> [Dihydrolipoyllysine-residue acetyltransferase] S-acetyldihydrolipoyllysine + Thiamin diphosphate (R03270, EC 1.2.4.1). Catalysed by pyruvate dehydrogenase E1 component: aceE.
Step 3: [Dihydrolipoyllysine-residue acetyltransferase] S-acetyldihydrolipoyllysine <=> Acetyl-CoA + Enzyme N6-(dihydrolipoyl)lysine. Acetyl-CoA + Enzyme N6-(dihydrolipoyl)lysine <=> CoA + [Dihydrolipoyllysine-residue acetyltransferase] S-acetyldihydrolipoyllysine (R02569, EC 2.3.1.12). Catalysed by pyruvate dehydrogenase E2 component (dihydrolipoyllysine-residue acetyltransferase): aceF (DS731_15450).
Alternative to steps 1-3: Pyruvate => Acetyl-CoA. Pyruvate + CoA + NAD+ <=> Acetyl-CoA + CO2 + NADH + H+ (R00209, EC 1.2.1.104). Catalysed by pyruvate dehydrogenase E1 component: aceE; dihydrolipoyl dehydrogenase: lpdA (DS731_15445); pyruvate dehydrogenase E2 component (dihydrolipoyllysine-residue acetyltransferase): aceF.
Step 4: Enzyme N6-(dihydrolipoyl)lysine <=> Enzyme N6-(lipoyl)lysine. Enzyme N6-(dihydrolipoyl)lysine + NAD+ <=> Enzyme N6-(lipoyl)lysine + NADH + H+ (R07618, EC 1.8.1.4). Catalysed by dihydrolipoyl dehydrogenase: lpdA.

Further reactions
alpha-D-Glucose <=> beta-D-Glucose (R01602, EC 5.1.3.3). Catalysed by aldose 1-epimerase: DS731_19650, DS731_20455.
beta-D-Glucose => beta-D-Glucose 6-phosphate. ATP + beta-D-Glucose <=> ADP + beta-D-Glucose 6-phosphate (R01600, EC 2.7.1.2). Catalysed by glucokinase: DS731_09570.
alpha-D-Glucose 6-phosphate <=> beta-D-Glucose 6-phosphate (R02739, EC 5.1.3.15, 5.3.1.9). Catalysed by glucose-6-phosphate 1-epimerase: DS731_09590; glucose-6-phosphate isomerase: DS731_15890.
alpha-D-Glucose 6-phosphate <=> beta-D-Fructose 6-phosphate (R02740, EC 5.3.1.9). Catalysed by glucose-6-phosphate isomerase: DS731_15890.
Pyruvate <=> Phosphoenolpyruvate. ATP + Pyruvate + H2O <=> AMP + Phosphoenolpyruvate + Orthophosphate (R00199, EC 2.7.9.2). Catalysed by pyruvate, water dikinase: ppsA (DS731_09435).
Acetate => Acetyl-CoA. ATP + Acetate + CoA <=> AMP + Diphosphate + Acetyl-CoA (R00235, EC 6.2.1.1). Catalysed by acetyl-CoA synthetase: acs (DS731_18030).
Acetaldehyde <=> Acetate. Acetaldehyde + NAD+ + H2O <=> Acetate + NADH + H+ (R00710, EC 1.2.1.3). Catalysed by aldehyde dehydrogenase (NAD+): DS731_18425, DS731_12785.
Acetaldehyde <=> Acetate. Acetaldehyde + NADP+ + H2O <=> Acetate + NADPH + H+ (R00711, EC 1.2.1.-). Catalysed by aldehyde dehydrogenase: DS731_19910.
Ethanol <=> Acetaldehyde. Ethanol + NADP+ <=> Acetaldehyde + NADPH + H+ (R00746, EC 1.1.1.2). Catalysed by alcohol dehydrogenase (NADP+): DS731_14575.
Ethanol <=> Acetaldehyde. Ethanol + NAD+ <=> Acetaldehyde + NADH + H+ (R00754, EC 1.1.1.1). Catalysed by S-(hydroxymethyl)glutathione dehydrogenase / alcohol dehydrogenase: DS731_06510, DS731_20130.
D-Glucose 1-phosphate <=> alpha-D-Glucose 6-phosphate (R00959, EC 5.4.2.2). Catalysed by phosphoglucomutase: DS731_13105.
D-Glucose => alpha-D-Glucose 6-phosphate. Protein N(pi)-phospho-L-histidine + D-Glucose <=> Protein histidine + alpha-D-Glucose 6-phosphate (R02738, EC 2.7.1.199). Catalysed by sugar PTS system EIIA component: DS731_12935.
Salicin => Salicin 6-phosphate. Protein N(pi)-phospho-L-histidine + Salicin <=> Protein histidine + Salicin 6-phosphate (R04394, EC 2.7.1.-). Catalysed by sugar PTS system EIIA component: DS731_12935.
Arbutin => Arbutin 6-phosphate. Protein N(pi)-phospho-L-histidine + Arbutin <=> Protein histidine + Arbutin 6-phosphate (R05132, EC 2.7.1.-). Catalysed by sugar PTS system EIIA component: DS731_12935.
Ethanol <=> Acetaldehyde. Ethanol + 2 Ferricytochrome c <=> 2 Ferrocytochrome c + Acetaldehyde + 2 H+ (R05198, EC 1.1.2.8). Catalysed by alcohol dehydrogenase (cytochrome c): DS731_13535, DS731_19985.

Compounds on the reference map, across all species
Pyruvate; Acetyl-CoA; D-Glucose; Acetate; Oxaloacetate; Thiamin diphosphate; Phosphoenolpyruvate; Acetaldehyde; D-Fructose 6-phosphate; D-Glucose 1-phosphate; Glycerone phosphate; D-Glyceraldehyde 3-phosphate; (S)-Lactate; 3-Phospho-D-glycerate; beta-D-Glucose; 3-Phospho-D-glyceroyl phosphate; alpha-D-Glucose; D-Fructose 1,6-bisphosphate; Ethanol; 2-Phospho-D-glycerate; alpha-D-Glucose 6-phosphate; 2,3-Bisphospho-D-glycerate; beta-D-Glucose 6-phosphate; Salicin; 2-(alpha-Hydroxyethyl)thiamine diphosphate; Arbutin; Arbutin 6-phosphate; Salicin 6-phosphate; Enzyme N6-(lipoyl)lysine; Enzyme N6-(dihydrolipoyl)lysine; [Dihydrolipoyllysine-residue acetyltransferase] S-acetyldihydrolipoyllysine

Modules complete in this genome
Glycolysis, core module involving three-carbon compounds (M00002)
Gluconeogenesis, oxaloacetate => fructose-6P (M00003)
Glycolysis (Embden-Meyerhof pathway), glucose => pyruvate (M00001)
Pyruvate oxidation, pyruvate => acetyl-CoA (M00307)

Related pathways
Citrate cycle (TCA cycle); Pentose phosphate pathway; Starch and sucrose metabolism; Pyruvate metabolism; Propanoate metabolism; Carbon fixation by Calvin cycle
